One subsystem of Path2Models BMID000000140235, a genome-scale metabolic model of Bdellovibrio bacteriovorus (strain ATCC 15356 / DSM 50701 / NCIB 9529 / HD100): 8 reactions and 5 genes.
The model assigns no subsystems; reactions are grouped by the KEGG pathway of their KEGG reaction, so a group may be only a fragment of its pathway. Arrows are two-way because the pipeline did not curate directions.

1. alpha-D-Glucose 6-phosphate ketol-isomerase, EC 5.3.1.9
   beta-D-fructofuranose 6-phosphate(2-) <=> alpha-D-glucose 6-phosphate(2-)  (intracellular)
   Genes: BD_RS03400 [Bd0741]

2. ATP:alpha-D-glucose 6-phosphotransferase, EC 2.7.1.1, 2.7.1.2
   H(+) + alpha-D-glucose 6-phosphate(2-) + ADP <=> ATP + alpha-D-glucose  (intracellular)
   Genes: BD_RS05570 [Bd1223]

3. sucrose alpha-glucohydrolase, EC 3.2.1.20, 3.2.1.21, 3.2.1.22, 3.2.1.26, 3.2.1.48
   sucrose + H2O <=> beta-D-fructofuranose + alpha-D-glucose  (intracellular)
   Genes: BD_RS10420 [Bd2279]

4. maltose glucohydrolase, EC 3.2.1.20
   maltose + H2O <=> 2 alpha-D-glucose  (intracellular)
   Genes: BD_RS10420 [Bd2279]

5. alpha-D-Glucose 6-phosphate phosphohydrolase, EC 3.1.3.9
   H2O + alpha-D-glucose 6-phosphate(2-) <=> phosphate + alpha-D-glucose  (intracellular)
   Genes: BD_RS05570 [Bd1223]

6. UTP:alpha-D-glucose-1-phosphate uridylyltransferase, EC 2.7.7.9
   H(+) + diphosphate(3-) + UDP-D-glucose(2-) <=> H(+) + UTP (3-) + alpha-D-glucose 1-phosphate(2-)  (intracellular)
   Genes: galU [Bd3773]

7. 1,4-alpha-D-Glucan:1,4-alpha-D-glucan 4-alpha-D-glycosyltransferase, EC 2.4.1.25
   maltose <=> D-glucopyranose + linear maltodextrin  (intracellular)
   Genes: BD_RS10420 [Bd2279]

8. 1,4-alpha-D-Glucan glucanohydrolase, EC 3.2.1.1
   starch <=> starch + H2O  (intracellular)
   Genes: BD_RS05575 [Bd1224]

Genes: BD_RS03400, BD_RS05570, galU, BD_RS10420, BD_RS05575

Subsystem: Starch and sucrose metabolism